One subsystem of EMBL GEMs Clostridium pasteurianum GL11, a genome-scale metabolic model of Clostridium pasteurianum GL11: 4 reactions and 5 genes.
The model file names no subsystems; reactions are grouped by the subsystem or pathway that their identifiers have in BiGG, VMH, KEGG or MetaCyc, so a group may be only a fragment of its pathway.

- NADP+ + R Acetoin -> H+ + NADPH + Diacetyl in the cytosol. Acetoin dehydrogenase, encoded by WP_066020708.1.
- ATP + Butyrate (n-C4:0) -> ADP + Butanoyl phosphate in the cytosol. Butyrate kinase (EC 2.7.2.7), encoded by WP_066019620.1 or WP_066021806.1.
- Butanoyl-CoA + Phosphate <-> CoA + Butanoyl phosphate in the cytosol. Phosphate butyryltransferase (EC 2.3.1.19), encoded by WP_066021805.1.
- CO2 + H2O <-> H+ + Bicarbonate in the cytosol. HCO3 equilibration reaction (EC 4.2.1.1), encoded by WP_066022434.1 (can also be spontaneous).

Subsystem: Butanoate metabolism